Path2Models BMID000000141748: Vitamin B6 metabolism
Organism: Microbacterium testaceum (strain StLB037)
14 reactions and 9 genes.
The model assigns no subsystems; reactions are grouped by the KEGG pathway of their KEGG reaction, so a group may be only a fragment of its pathway. Arrows are two-way because the pipeline did not curate directions.

reaction | equation | compartment | EC | gene rule | PMID
Pyridoxamine-5'-phosphate:oxygen oxidoreductase (deaminating) | H2O + pyridoxamine 5'-phosphate(1-) + dioxygen ⇌ NH4(+) + pyridoxal 5'-phosphate + hydrogen peroxide | intracellular | 1.4.3.5 | MTES_1595 or MetaCyc_GJFH_1999_MONOMER or MetaCyc_GJFH_2413_MONOMER | -
Pyridoxamine:oxygen oxidoreductase (deaminating) | H2O + dioxygen + pyridoxaminium(1+) ⇌ NH4(+) + hydrogen peroxide + pyridoxal | intracellular | 1.4.3.5 | MTES_1595 | -
ATP:pyridoxal 5'-phosphotransferase | H(+) + pyridoxal 5'-phosphate + ADP ⇌ ATP + pyridoxal | intracellular | 2.7.1.35 | MTES_3498 or MetaCyc_GJFH_5260_MONOMER | -
Pyridoxine:oxygen oxidoreductase (deaminating) | dioxygen + pyridoxine ⇌ hydrogen peroxide + pyridoxal | intracellular | 1.1.3.12, 1.4.3.5 | MTES_1595 | -
Pyridoxine:NADP+ 4-oxidoreductase | H(+) + pyridoxal + NADPH ⇌ pyridoxine + NADP(+) | intracellular | 1.1.1.65 | MTES_1595 | -
ATP:pyridoxine 5'-phosphotransferase | H(+) + pyridoxine 5'-phosphate(2-) + ADP ⇌ ATP + pyridoxine | intracellular | 2.7.1.-, 2.7.1.35 | MTES_3498 or MetaCyc_GJFH_5260_MONOMER | -
pyridoxine-5'-phosphate phosphohydrolase | H2O + pyridoxine 5'-phosphate(2-) ⇌ pyridoxine + phosphate | intracellular | 3.1.3.74 | MTES_3498 | -
pyridoxal-5'-phosphate phosphohydrolase | pyridoxal + phosphate ⇌ pyridoxal 5'-phosphate + H2O | intracellular | 3.1.3.74 | MTES_3498 | -
Pyridoxal 5-phosphate synthase | H(+) + pyridoxal 5'-phosphate + 3 H2O + L-glutamate + phosphate ⇌ D-ribulose 5-phosphate(2-) + L-glutamine zwitterion + D-glyceraldehyde 3-phosphate | intracellular | 4.3.3.6 | MTES_3501 or MTES_3500 | -
Pyridoxine 5-phosphate:oxygen oxidoreductase | dioxygen + pyridoxine 5'-phosphate(2-) ⇌ pyridoxal 5'-phosphate + hydrogen peroxide | intracellular | 1.4.3.5 | MTES_1595 or MetaCyc_GJFH_1999_MONOMER or MetaCyc_GJFH_2413_MONOMER | -
ATP:pyridoxal 5'-phosphotransferase | H(+) + pyridoxamine 5'-phosphate(1-) + ADP ⇌ ATP + pyridoxaminium(1+) | intracellular | 2.7.1.35 | MTES_3498 or MetaCyc_GJFH_5260_MONOMER | -
pyridoxamine-5'-phosphate phosphohydrolase | H2O + pyridoxamine 5'-phosphate(1-) ⇌ pyridoxaminium(1+) + phosphate | intracellular | 3.1.3.74 | MTES_3498 | -
O-Phospho-4-hydroxy-L-threonine phospho-lyase (adding water) | H2O + 4-(phosphonooxy)-L-threonine ⇌ 4-hydroxy-L-threonine + phosphate | intracellular | 4.2.3.1 | MTES_0428 | -
O-Phospho-4-hydroxy-L-threonine:2-oxoglutarate aminotransferase | 2-oxoglutarate + 4-(phosphonooxy)-L-threonine ⇌ (R)-3-hydroxy-2-oxo-4-(phosphonatoooxy)butanoate + L-glutamate | intracellular | 2.6.1.52 | MTES_2769 | -